AGORA2 Escherichia coli EC1846: Histidine metabolism
Organism: Escherichia coli EC1846
17 reactions and 21 genes.

1. ATP phosphoribosyltransferase, EC 2.4.2.17
   ATP + 5-Phospho-alpha-D-ribose 1-diphosphate -> Diphosphate + 1-(5-Phosphoribosyl)-ATP  (cytosol)
   Genes: 1005541.3.2578_1.peg

2. phosphoribosyl-ATP pyrophosphatase, EC 3.6.1.31
   H2O + 1-(5-Phosphoribosyl)-ATP -> H+ + Diphosphate + 1-(5-Phosphoribosyl)-AMP  (cytosol)
   Genes: 1005541.3.2585_5_4.peg

3. phosphoribosyl-AMP cyclohydrolase, EC 3.5.4.19
   H2O + 1-(5-Phosphoribosyl)-AMP -> 1-(5-Phosphoribosyl)-5-[(5-phosphoribosylamino)methylideneamino]imidazole-4-carboxamide  (cytosol)
   Genes: 1005541.3.2585_5_4.peg

4. 1-(5-phosphoribosyl)-5-[(5-phosphoribosylamino)methylideneamino)imidazole-4-carboxamide isomerase, EC 5.3.1.16
   1-(5-Phosphoribosyl)-5-[(5-phosphoribosylamino)methylideneamino]imidazole-4-carboxamide <-> 5-[(5-phospho-1-deoxyribulos-1-ylamino)methylideneamino]-1-(5-phosphoribosyl)imidazole-4-carboxamide  (cytosol)
   Genes: 1005541.3.2583_6.peg

5. Imidazole-glycerol-3-phosphate synthase, EC 2.4.2.-
   L-glutamine + 5-[(5-phospho-1-deoxyribulos-1-ylamino)methylideneamino]-1-(5-phosphoribosyl)imidazole-4-carboxamide -> 5-Amino-1-(5-Phospho-D-ribosyl)imidazole-4-carboxamide + D-erythro-1-(Imidazol-4-yl)glycerol 3-phosphate + L-glutamate + H+  (cytosol)
   Genes: 1005541.3.2582_7.peg

6. imidazoleglycerol-phosphate dehydratase, EC 4.2.1.19
   D-erythro-1-(Imidazol-4-yl)glycerol 3-phosphate -> H2O + 3-(Imidazol-4-yl)-2-oxopropyl phosphate  (cytosol)
   Genes: 1005541.3.2581_11_8.peg

7. Histidinol-phosphate aminotransferase (EC 2.6.1.9)
   2-Oxoglutarate + L-Histidinol phosphate <-> L-glutamate + 3-(Imidazol-4-yl)-2-oxopropyl phosphate  (cytosol)
   Genes: 1005541.3.2580_9.peg

8. formimidoylglutamase, EC 3.5.3.8
   N-Formimidoyl-L-glutamate + H2O + H+ -> Formamide + L-glutamate  (cytosol)
   Genes: ECEC1846_RS02120

9. histidinol-phosphatase, EC 3.1.3.15
   H2O + L-Histidinol phosphate -> L-Histidinol + phosphate  (cytosol)
   Genes: 1005541.3.2581_11_8.peg

10. histidinol dehydrogenase, EC 1.1.1.23
   H2O + L-Histidinol + 2 NAD+ -> 3 H+ + L-histidine + 2 NADH  (cytosol)
   Genes: 1005541.3.2579_15.peg

11. Histidase, EC 4.3.1.3
   L-histidine -> Ammonium + Urocanate  (cytosol)
   Genes: WP_001301840.1 or ECEC1846_RS29515

12. Histidine Decarboxylase, EC 4.1.1.22, 4.1.1.28
   H+ + L-histidine -> CO2 + Histamine  (cytosol)
   Genes: WP_001005582.1 or ECEC1846_RS02355

13. L-histidinol:NAD+ oxidoreductase
   L-Histidinol + NAD+ <-> H+ + L-Histidinal + NADH  (cytosol)
   Genes: (WP_001302028.1 or ECEC1846_RS12735) or (ECEC1846_RS12735 or WP_001302028.1)

14. L-histidinal:NAD+ oxidoreductase
   H2O + L-Histidinal + NAD+ -> 2 H+ + L-histidine + NADH  (cytosol)
   Genes: (WP_001302028.1 or ECEC1846_RS12735) or (WP_001302028.1 or ECEC1846_RS12735)

15. Imidazole Acetaldeyde Dehydrogenase, EC 1.2.1.3
   H2O + imidazole-4-acetaldehyde + NAD+ -> 2 H+ + imidazol-4-ylacetate + NADH  (cytosol)
   Genes: WP_001075666.1 or WP_000048659.1 or WP_000115947.1 or WP_000153502.1 or WP_001301920.1

16. iad[c] amidohydrolase, EC 3.5.1.4
   H2O + Indole-3-acetamide -> indole-3-acetate + Ammonium  (cytosol)
   Genes: ECEC1846_RS23980

17. N-Formyl-L-aspartate amidohydrolase
   H2O + N-Formyl-L-aspartate <-> L-aspartate + Formate  (cytosol)
   Genes: ECEC1846_RS14520